Folate biosynthesis in an organism or community that the file does not name
Subsystem of SRR9222279.asm1 (Gibbons-Lab/2021_microbiome_course_data), a genome-scale metabolic model of an organism or community that the file does not name. It holds 6 reactions and 5 genes.
The model file names no subsystems; reactions are grouped by the subsystem or pathway that their identifiers have in BiGG, VMH, KEGG or MetaCyc, so a group may be only a fragment of its pathway.

- Folate + H+ + NADH → 7,8-Dihydrofolate + NAD+ in the cytosol. Dihydrofolate:NAD+ oxidoreductase (EC 1.5.1.3), encoded by k141_29_204.
- Dihydroneopterin → 2 Amino 4 hydroxy 6 hydroxymethyl 7 8 dihydropteridine + Glycolaldehyde in the cytosol. Dihydroneopterin aldolase, encoded by k141_10_24 or k141_10_25.
- 2 Amino 4 hydroxy 6 hydroxymethyl 7 8 dihydropteridine + 4-Aminobenzoate → Dihydropteroate + H2O in the cytosol. Dihydropteroate synthase, encoded by k141_10_27.
- Chorismate + Ammonium → 4-amino-4-deoxychorismate + H2O in the cytosol. PABB (EC 2.6.1.85), encoded by k141_28_58.
- Folate + 2 H+ + 2 NADH → 2 NAD+ + 5,6,7,8-Tetrahydrofolate in the cytosol. 5,6,7,8-Tetrahydrofolate:NAD+ oxidoreductase (EC 1.5.1.3), encoded by k141_29_204.
- Folate + 2 H+ + 2 NADPH → 2 NADP+ + 5,6,7,8-Tetrahydrofolate in the cytosol. 5,6,7,8-Tetrahydrofolate:NADP+ oxidoreductase (EC 1.5.1.3), encoded by k141_29_204.

Genes: k141_29_204, k141_10_24, k141_10_25, k141_10_27, k141_28_58